A KEGG organism pathway
Organism: Rossellomorea sp. DA94 (Prokaryotes > Bacteria > Bacilli > Rossellomorea)
Projected from a reference pathway through KEGG orthologs, so not all of it need apply to this organism.
Only part of this genome's gene assignments is listed here.

[Reactions]
ADP-glucose => Amylose. ADP-glucose + Amylose <=> ADP + Amylose (R02421, EC 2.4.1.21). Catalysed by starch synthase: glgA (P8596_19475).
D-Glucose 1-phosphate => UDP-glucose. UTP + D-Glucose 1-phosphate <=> Diphosphate + UDP-glucose (R00289, EC 2.7.7.9). Catalysed by UTP--glucose-1-phosphate uridylyltransferase: galU (P8596_01060), galU (P8596_21550), galU (P8596_22375).
Starch => D-Glucose 1-phosphate. Starch + Orthophosphate <=> Amylose + D-Glucose 1-phosphate (R02111, EC 2.4.1.1). Catalysed by pullulanase: pulA (P8596_19145).
D-Glucose => D-Glucose 6-phosphate. ATP + D-Glucose <=> ADP + D-Glucose 6-phosphate (R00299, EC 2.7.1.2). Catalysed by glucokinase: P8596_22280.
D-Glucose 6-phosphate <=> D-Fructose 6-phosphate (R00771, EC 5.3.1.9). Catalysed by glucose-6-phosphate isomerase: P8596_19745.
alpha,alpha-Trehalose => alpha,alpha'-Trehalose 6-phosphate. alpha,alpha-Trehalose + Protein N(pi)-phospho-L-histidine <=> alpha,alpha'-Trehalose 6-phosphate + Protein histidine (R02780, EC 2.7.1.201). Catalysed by trehalose PTS system EIIBC or EIIBCA component: treP (P8596_22430).
Cellobiose => D-Glucose. Cellobiose + H2O <=> 2 D-Glucose (R00306, EC 3.2.1.21). Catalysed by beta-glucosidase: P8596_21450; beta-glucosidase: P8596_02630.
Cellobiose => 6-Phospho-beta-D-glucosyl-(1,4)-D-glucose. Protein N(pi)-phospho-L-histidine + Cellobiose <=> Protein histidine + 6-Phospho-beta-D-glucosyl-(1,4)-D-glucose (R11172, EC 2.7.1.205). Catalysed by cellobiose PTS system EIIB component: P8596_06460.
Cellodextrin => Cellobiose + D-Glucose. Cellodextrin + (n-2) H2O <=> (n-2) D-Glucose + Cellobiose (R02887, EC 3.2.1.21). Catalysed by beta-glucosidase: P8596_21450; beta-glucosidase: P8596_02630.
Maltose => D-Glucose. Maltose + H2O <=> 2 D-Glucose (R00028, EC 3.2.1.20). Catalysed by alpha-glucosidase: P8596_16065.
Sucrose => D-Glucose + D-Fructose. Sucrose + H2O <=> D-Fructose + D-Glucose (R00801, EC 3.2.1.20). Catalysed by alpha-glucosidase: P8596_16065.
D-Fructose => D-Fructose 6-phosphate. ATP + D-Fructose <=> ADP + D-Fructose 6-phosphate (R00760, EC 2.7.1.4). Catalysed by fructokinase: P8596_19670.
beta-D-Glucoside => D-Glucose. beta-D-Glucoside + H2O <=> D-Glucose + ROH (R03527, EC 3.2.1.21). Catalysed by beta-glucosidase: P8596_21450; beta-glucosidase: P8596_02630.

The pathway described above: Starch and sucrose metabolism - Rossellomorea sp. DA94
KEGG pathway rod00500
Class: Metabolism > Carbohydrate metabolism
